One subsystem of Genome-scale metabolic model of Rhodotorula toruloides (SysBioChalmers/MESBcourse), a genome-scale metabolic model of Rhodotorula toruloides NP11: 6 reactions and 9 genes.

1. 1,3-beta-glucan synthase, EC 2.4.1.34
   UDP-D-glucose [cytoplasm] → (1->3)-beta-D-glucan [cell envelope] + H+ [cytoplasm] + UDP [cytoplasm]
   Genes: (RHTO_05280 and RHTO_02657) or RHTO_05280
   Note: Included by getModelFromHomology

2. catalase, EC 1.11.1.6
   2 hydrogen peroxide → 2 H2O + oxygen  (cytoplasm)
   Genes: RHTO_01370
   Note: Included by getModelFromHomology

3. catalase, EC 1.11.1.6
   2 hydrogen peroxide → 2 H2O + oxygen  (peroxisome)
   Genes: RHTO_01370 or RHTO_02929
   Note: Included by getModelFromHomology

4. glycerol-3-phosphate dehydrogenase (NAD), EC 1.1.1.8
   dihydroxyacetone phosphate + H+ + NADH → glycerol 3-phosphate + NAD  (cytoplasm)
   Genes: RHTO_02273 or RHTO_08013
   Note: Included by getModelFromHomology

5. glycerol-3-phosphate dehydrogenase (NAD), EC 1.1.1.8
   dihydroxyacetone phosphate + H+ + NADH → glycerol 3-phosphate + NAD  (mitochondrion)
   Genes: RHTO_02273 or RHTO_08013
   Note: Included by getModelFromHomology

6. L-lactaldehyde:NADP+ 1-oxidoreductase, EC 1.1.1.-, 1.1.1.21, 1.1.1.265, 1.1.1.283
   H+ + methylglyoxal + NADPH → (S)-lactaldehyde + NADP(+)  (cytoplasm)
   Genes: RHTO_00641 or RHTO_03406 or RHTO_03963
   Note: Included by getModelFromHomology

Genes: RHTO_05280, RHTO_02657, RHTO_01370, RHTO_02929, RHTO_02273, RHTO_08013, RHTO_00641, RHTO_03406, RHTO_03963

Subsystem: MAPK signaling pathway - yeast